SRR9219957.asm1 (Gibbons-Lab/2021_microbiome_course_data): genome-scale metabolic model of an organism or community that the file does not name
File SRR9219957.asm1.xml.gz in the GitHub repository Gibbons-Lab/2021_microbiome_course_data.
Description: This model was built with CarveMe version 1.5.1

The model has 2184 reactions, 1303 metabolites and 692 genes. Metabolites by compartment: cytosol 845, extracellular space 247, periplasm 211.
The model file names no subsystems; reactions are grouped by the subsystem or pathway that their identifiers have in BiGG, VMH, KEGG or MetaCyc, so a group may be only a fragment of its pathway.

Subsystems (reactions, genes):
- Exchange and demand reactions: 248, 0
- Transport: 193, 175
- Transport, Inner Membrane: 173, 122
- Nucleotide Salvage Pathway: 118, 50
- Alternate Carbon Metabolism: 104, 91
- Cofactor and Prosthetic Group Biosynthesis: 96, 69
- Glycerophospholipid metabolism: 94, 15
- Transport, Outer Membrane Porin: 64, 2
- Amino Acid Metabolism: 51, 20
- Transport, extracellular: 51, 51
- Nucleotide Metabolism: 50, 21
- Reactions with no subsystem: 43, 29
- Inorganic Ion Transport and Metabolism: 42, 55
- Cell Envelope Biosynthesis: 41, 26
- Arginine and proline metabolism: 30, 17
- Purine and Pyrimidine Biosynthesis: 29, 32
- Glycolysis / Gluconeogenesis: 27, 39
- Membrane Lipid Metabolism: 25, 10
- Methionine Metabolism: 25, 19
- Cofactor and Prosthetic Group Metabolism: 24, 27
- PHAs Metabolism: 22, 1
- Tyrosine, Tryptophan, and Phenylalanine Metabolism: 21, 19
- Valine, leucine, and isoleucine metabolism: 19, 7
- Pyruvate metabolism: 19, 27
- Oxidative Phosphorylation: 19, 22
- Cysteine Metabolism: 17, 13
- Murein Recycling: 15, 16
- Butanoate metabolism: 15, 10
- Amino acids and related molecules: 15, 8
- Nucleotides and nucleic acids: 14, 8
- Purine metabolism: 14, 9
- Threonine and Lysine Metabolism: 14, 15
- Carbohydrate Metabolism: 13, 12
- Carbohydrates and related molecules: 13, 11
- Pentose phosphate pathway: 13, 18
- Murein Biosynthesis: 12, 9
- Transport, Outer Membrane: 11, 0
- Lipid Metabolism: 11, 7
- Folate Metabolism: 11, 10
- ATP-driven transport: 11, 14
- Glycine and Serine Metabolism: 10, 10
- Fructose and mannose metabolism: 9, 8
- Alanine and Aspartate Metabolism: 9, 12
- Starch and sucrose metabolism: 8, 10
- Lysine metabolism: 8, 3
- Valine, leucine and isoleucine degradation: 8, 8
- Nitrogen metabolism: 8, 6
- Iron uptake and metabolism: 8, 5
- Fatty Acid Metabolism: 8, 2
- Glutamate metabolism: 8, 13
- Histidine metabolism: 8, 3
- Metabolite Repair: 8, 2
- Secondary transporters: 7, 6
- Lysine biosynthesis: 7, 3
- Nucleotides: 7, 5
- Citric Acid Cycle: 7, 7
- Galactose metabolism: 7, 8
- Pyrimidine metabolism: 7, 5
- Sterol Biosynthesis: 7, 4
- Energy Production and Conversion: 6, 7
- Methylglyoxal Metabolism: 6, 8
- Glycine, serine and threonine metabolism: 6, 9
- Folate biosynthesis: 6, 1
- Glyoxylate and dicarboxylate metabolism: 6, 6
- Vitamins and Cofactor Biosynthesis: 5, 2
- PEP-dependent transporter: 5, 17
- Cell Wall/Membrane/Envelope Metabolism: 5, 5
- Fatty acid activation: 5, 3
- Transport, ABC system: 4, 4
- Redox Metabolism: 4, 5
- Phenylalanine, tyrosine and tryptophan biosynthesis: 4, 2
- Alternate Carbon and Nitrogen source, Amines and Polyamines Metabolism: 4, 1
- Transport of unknown mechanism: 4, 1
- Membrane bioenergetics: 4, 4
- Polyprenyl Metabolism: 4, 2
- Fatty acid synthesis: 4, 7
- Xylan Metabolism: 4, 1
- Glyoxylate Metabolism: 4, 4
- Anaplerotic Reactions: 4, 3
- Ubiquinone and other terpenoid-quinone biosynthesis: 3, 2
- Amino acid metabolism: Valine, Leucine and Isoleucine biosynthesis: 3, 2
- Riboflavin metabolism: 3, 5
- Propanoate metabolism: 3, 2
- Purine metabolism (De novo): 3, 4
- Glycerolipid metabolism: 3, 6
- Cell Envelope Biosynthesis, Cellulose Metabolism: 3, 2
- One carbon pool by folate: 3, 2
- Pyrimidine catabolism: 3, 2
- NAD Metabolism: 3, 3
- Thiamine metabolism: 3, 2
- Central Metabolism: 2, 2
- Selenoamino acid metabolism: 2, 3
- Coenzymes and prosthetic groups: 2, 2
- Arabinogalactan biosynthesis: 2, 0
- Stickland Reaction: 2, 2
- ROS Detoxification: 2, 2
- Cholesterol metabolism: 2, 4
- Terpenoid backbone biosynthesis: 2, 2
- Glucan Metabolism: 2, 1
- Glutathione metabolism: 2, 1
- Nicotinate and nicotinamide metabolism: 2, 1
- Channel-type facilitator: 2, 5
- Biomass and maintenance functions: 2, 2
- TCA cycle: 2, 5
- Gluconeogenesis: 2, 2
- Aromatic Compounds Degradation, Phenylacetyl CoA Catabolom: 2, 1
- Aminosugar metabolism: 2, 4
- 1 2 Propanediol Catabolism: 1, 0
- Benzoate degradation: 1, 1
- Urea cycle and metabolism of amino groups: 1, 0
- Alternate Carbon and Nitrogen source, Hydroxy proline metabolism: 1, 1
- PHB byosynthesis: 1, 1
- Aminosugars metabolism: 1, 1
- Alternate Carbon, Butanediol Metabolism: 1, 2
- Pyruvate Met: 1, 1
- Vitamins & Cofactor Biosynthesis: 1, 1
- IMP Biosynthesis: 1, 2
- Ubiquinone Biosynthesis: 1, 0
- Cofactor and Prosthetic Group Biosynthesis, Pantothenate and CoA Biosynthesis: 1, 1
- Sulfur metabolism: 1, 1
- Pentose and glucuronate interconversions: 1, 2
- ARG transport: 1, 1
- Alternate Carbon and Nitrogen source, Ectoine Metabolism: 1, 1
- Other Amino Acid Metabolism: 1, 1
- Pyrimidine Biosynthesis: 1, 1
- Phenylacetyl-CoA pathway: 1, 0
- Methionine Salvage: 1, 0
- Fatty Acid Degradation: 1, 3
- Methane metabolism: 1, 2
- Phosphate and sulfur: 1, 0
- Putative Transporters: 1, 1
- Teichoic acid biosynthesis: 1, 1
- Sulfite metabolism: 1, 0
- Lipids: 1, 7
- Fatty acid elongation: 1, 7
- L-alpha-aminoadipic acid (L-AAA) biosynthesis: 1, 0
- Laminarine Metabolism: 1, 1
- Membrane Metabolism: 1, 1
- Cofactor and Prosthetic Group Biosynthesis, Terpenoid backbone biosynthesis: 1, 1
- Inositol phosphate metabolism: 1, 1
- Other: 1, 0
- ORN transport: 1, 1
- Transport, solvent extrusion: 1, 1
- Phenylalanine metabolism: 1, 0
- Pantothenate and CoA biosynthesis: 1, 0
- CoA Biosynthesis: 1, 1
- Translation: 1, 2
- Raffinose Metabolism: 1, 1
- Alternate Carbon source: 1, 1
- Oxidoreduction of electron transfer metabolites: 1, 2
- MAL transport: 1, 0
- Tryptophan metabolism: 1, 3
- Amino sugar and nucleotide sugar metabolism: 1, 1
- Cofactor biosynthesis: Folate biosynthesis: 1, 0

Biomass reaction Biomass reaction: 0.000223 10-Formyltetrahydrofolate + 0.513689 L-Alanine + 0.000223 S-Adenosyl-L-methionine + 0.295792 L-Arginine + 0.241055 L-Asparagine + 0.241055 L-Aspartate + 54.1248 ATP + 0.005205 Calcium + 0.005205 Chloride + 0.000576 Coenzyme A + 0.0001 Co2+ + 0.133508 CTP + 0.000709 Copper + 0.09158 L-Cysteine + 0.026166 DATP + 0.027017 DCTP + 0.027017 DGTP + 0.026166 DTTP + 0.000223 Flavin adenine dinucleotide oxidized + 0.006715 Fe2+ + 0.007808 Iron (Fe3+) + 0.26316 L-Glutamine + 0.26316 L-Glutamate + 0.612638 Glycine + 0.215096 GTP + 48.6015 H2O + 0.094738 L-Histidine + 0.290529 L-Isoleucine + 0.195193 Potassium + 0.450531 L-Leucine + 0.343161 L-Lysine + 0.153686 L-Methionine + 0.008675 Magnesium + 0.000223 5,10-Methylenetetrahydrofolate + 0.000691 Manganese + 0.0001 Menaquinol 8 + 0.001831 Nicotinamide adenine dinucleotide + 0.000447 Nicotinamide adenine dinucleotide phosphate + 0.185265 L-Phenylalanine + 0.221055 L-Proline + 0.000223 Pyridoxal 5'-phosphate + 0.000223 Riboflavin C17H20N4O6 + 0.215792 L-Serine + 0.004338 Sulfate + 0.000223 5,6,7,8-Tetrahydrofolate + 0.000223 Thiamine diphosphate + 0.253687 L-Threonine + 0.056843 L-Tryptophan + 0.137896 L-Tyrosine + 0.1 Undecaprenyl-diphospho-N-acetylmuramoyl-(N-acetylglucosamine)-L-ala-D-glu-meso-2,6-diaminopimeloyl-D-ala-D-ala + 0.144104 UTP + 0.423162 L-Valine + 0.000341 Zinc => 53.95 ADP + 53.95 H+ + 53.9457 Phosphate + 0.773903 Diphosphate